Alanine, aspartate and glutamate metabolism in Porphyromonas gingivalis A7A1-28
Subsystem of 1403338.3 (emmamglass/Bacterial_Pathogens_GENRE_Database), a genome-scale metabolic model of Porphyromonas gingivalis A7A1-28. It holds 12 reactions and 16 genes.
The model file names no subsystems; reactions are grouped by the subsystem or pathway that their identifiers have in BiGG, VMH, KEGG or MetaCyc, so a group may be only a fragment of its pathway.
Gene identifiers with a prefix, such as pgn:PGN_1401, appear to be sequence matches in KEGG and can belong to other species.

reaction | equation | compartment | EC | gene rule | PMID
(S)-1-Pyrroline-5-Carboxylate:Nadp+ Oxidoreductase | 1-Pyrroline-5-carboxylate + 2 H2O + NADP <=> NADPH + L-Glutamate + H+ | cytosol | 1.5.1.12 | pgn:PGN_1401 | -
2-oxoglutarate-glutamate aminotransferase | 2-Oxoglutarate + L-Aspartate <=> L-Glutamate + Oxaloacetate | cytosol | 2.6.1.1 | metz:METMT2_0222 | -
Glutamate Dehydrogenase 2 | H2O + NADP + L-Glutamate <=> NADPH + NH3 + 2-Oxoglutarate + H+ | cytosol | 1.4.1.3, 1.4.1.4 | pgi:PG_1232 or fmo:C4N19_10325 or mbj:KQ51_01037 or pgt:PGTDC60_0311 or bth:BT_4310 | -
GOGAT | NADP + 2 L-Glutamate <=> NADPH + 2-Oxoglutarate + L-Glutamine + H+ | cytosol | 1.4.1.13 | fmo:C4N19_10325 or pgt:PGTDC60_0311 or bth:BT_4310 | -
2-Oxoglutaramate amidohydrolase | 2-Oxoglutaramate + H2O <=> NH3 + 2-Oxoglutarate | cytosol | 3.5.1.-, 3.5.1.111, 3.5.1.3 | pgi:PG_1354 | -
GLUN | H2O + L-Glutamine => NH3 + L-Glutamate | cytosol | 3.5.1.2, 3.5.1.38, 6.3.5.4 | haxi:HAALTHF_04080n or pgi:PG_0529 or pgi:PG_0530 | -
1-Pyrroline-5-Carboxylate Dehydrogenase | 2 H2O + NAD + 1-Pyrroline-5-carboxylate <=> NADH + L-Glutamate + H+ | cytosol | 1.5.1.12 | pgn:PGN_1401 | -
AS | H2O + ATP + L-Aspartate + L-Glutamine => L-Asparagine + PPi + AMP + L-Glutamate + 2 H+ | cytosol | 6.3.5.4 | pgt:PGTDC60_1077 or pgi:PG_1136 | -
ASNN | H2O + L-Asparagine => NH3 + L-Aspartate | cytosol | 3.5.1.1, 3.5.1.38 | pgi:PG_2121 | -
L-Aspartate ammonia-lyase | L-Aspartate <=> NH3 + Fumarate | cytosol | 3.5.1.38, 4.3.1.1 | pgi:PG_1741 | -
L-ASPARTATE-OXIDASE-RXN | H2O + O2 + L-Aspartate => NH3 + H2O2 + Oxaloacetate | cytosol | 1.4.3.16, 1.4.3.2 | pgn:PGN_0535 | -
2-Oxosuccinamate amidohydrolase | 2-Oxosuccinamate + H2O <=> NH3 + Oxaloacetate | cytosol | 3.5.1.-, 3.5.1.3 | pgi:PG_1354 | -

Genes: haxi:HAALTHF_04080n, pgi:PG_0529, pgi:PG_0530, pgt:PGTDC60_1077, pgi:PG_1136, pgi:PG_2121, metz:METMT2_0222, pgi:PG_1232, fmo:C4N19_10325, mbj:KQ51_01037, pgt:PGTDC60_0311, bth:BT_4310, pgn:PGN_1401, pgi:PG_1741, pgi:PG_1354, pgn:PGN_0535